Purine catabolism in Streptococcus agalactiae GB00663
Subsystem of AGORA2 Streptococcus agalactiae GB00663, a genome-scale metabolic model of Streptococcus agalactiae GB00663, version 2.01. It holds 14 reactions and 17 genes.

1. 5aizc decarboxylase (5AIZCDC), EC 4.1.1.21
   5-amino-1-(5-phospho-D-ribosyl)imidazole-4-carboxylate + proton => 5-amino-1-(5-phospho-D-ribosyl)imidazole + Carbon dioxide  (cytosol)
   Genes: (SAG0338_RS119660 and SAG0338_RS119655) or SAG0338_RS119655 or SAG0338_RS119660

2. 5-Hydroxyisourate amidohydrolase (5HISAH)
   5-Hydroxyisourate + Water <=> 5-Hydroxy-2-oxo-4-ureido-2,5-dihydro-1H-imidazole-5-carboxylate + proton  (cytosol)
   Genes: WP_000275479.1 or SAG0338_RS120165

3. Adenosine Deaminase (ADA), EC 3.5.4.4
   Adenosine + Water + proton => Inosine + Ammonium  (cytosol)
   Genes: SAG0338_RS115185 or WP_000189639.1

4. Purine-Nucleoside Phosphorylase (Inosine) (PUNP5), EC 2.4.2.1, 2.4.2.15
   Inosine + hydrogenphosphate <=> Hypoxanthine + alpha-D-Ribose 1-phosphate  (cytosol)
   Genes: (SAG0338_RS113070 or SAG0338_RS113080) or (deoD or WP_000173383.1 or WP_001866071.1)

5. Purine-Nucleoside Phosphorylase (Deoxyinosine) (PUNP6), EC 2.4.2.1, 2.4.2.4
   Deoxyinosine + hydrogenphosphate <=> 2-Deoxy-D-ribose 1-phosphate + Hypoxanthine  (cytosol)
   Genes: (SAG0338_RS113070 or SAG0338_RS113080) or (deoD or WP_001866071.1 or WP_000173383.1)

6. Purine-Nucleoside Phosphorylase (Deoxyadenosine) (PUNP2), EC 2.4.2.1
   2-deoxyadenosine + hydrogenphosphate <=> 2-Deoxy-D-ribose 1-phosphate + Adenine  (cytosol)
   Genes: (SAG0338_RS113080 or SAG0338_RS113070) or (deoD or WP_000173383.1 or WP_001866071.1)

7. Purine-Nucleoside Phosphorylase (Deoxyguanosine) (PUNP4), EC 2.4.2.1, 2.4.2.4
   Deoxyguanosine + hydrogenphosphate <=> 2-Deoxy-D-ribose 1-phosphate + Guanine  (cytosol)
   Genes: (SAG0338_RS113080 or SAG0338_RS113070) or (WP_000173383.1 or WP_001866071.1 or deoD)

8. Guanine Deaminase (GUAD), EC 3.5.4.3
   Guanine + Water + proton => Ammonium + Xanthine  (cytosol)
   Genes: WP_000189639.1 or SAG0338_RS115185

9. Xanthine hydrolysis (XNTHNH)
   Water + Xanthine <=> 5-Ureido-4-imidazole carboxylate + proton  (cytosol)
   Genes: SAG0338_RS115865

10. xanthine phosphoribosyltransferase (XPPT), EC 2.4.2.22, 2.4.2.8
   5-Phospho-alpha-D-ribose 1-diphosphate + Xanthine => Diphosphate + Xanthosine 5-phosphate  (cytosol)
   Genes: (SAG0338_RS112335 or hpt) or (SAG0338_RS115605 or QOR44_RS05425)

11. Purine-Nucleoside Phosphorylase (Guanosine) (PUNP3), EC 2.4.2.1, 2.4.2.15
   Guanosine + hydrogenphosphate <=> Guanine + alpha-D-Ribose 1-phosphate  (cytosol)
   Genes: (SAG0338_RS113070 or SAG0338_RS113080) or (deoD or WP_001866071.1 or WP_000173383.1)

12. Purine nucleoside:orthophosphate ribosyltransferase (PNSDOPRT)
   Nebularine + hydrogenphosphate <=> Purine + alpha-D-Ribose 1-phosphate  (cytosol)
   Genes: WP_000173383.1 or WP_001866071.1 or deoD

13. N-Formiminoglycine hydroxylase (FGLYH)
   N-Formimidoylglycine <=> 4-Imidazolone + Water + proton  (cytosol)
   Genes: SAG0338_RS115865

14. 5-Nucleotidase (IMP) (NTD11), EC 3.1.3.5, 3.1.3.99
   Water + IMP => Inosine + hydrogenphosphate  (cytosol)
   Genes: SAG0338_RS111370